Path2Models BMID000000141651: Glycine, serine and threonine metabolism
Organism: Wigglesworthia glossinidia endosymbiont of Glossina morsitans morsitans (Yale colony)
13 reactions and 11 genes.
The model assigns no subsystems; reactions are grouped by the KEGG pathway of their KEGG reaction, so a group may be only a fragment of its pathway. Arrows are two-way because the pipeline did not curate directions.

reaction | equation | compartment | EC | gene rule | PMID
ATP:L-aspartate 4-phosphotransferase | ATP + L-aspartate(1-) <-> 4-phosphonato-L-aspartic acid(2-) + ADP | intracellular | 2.7.2.4 | WIGMOR_0153 or MetaCyc_GJU3_153_MONOMER | -
L-Aspartate-4-semialdehyde:NADP+ oxidoreductase (phosphorylating) | H(+) + 4-phosphonato-L-aspartic acid(2-) + NADPH <-> L-aspartate 4-semialdehyde + NADP(+) + phosphate | intracellular | 1.2.1.11 | WIGMOR_0317 or MetaCyc_GJU3_318_MONOMER | -
L-Homoserine:NAD+ oxidoreductase | H(+) + NADH(2-) + L-aspartate 4-semialdehyde <-> L-homoserine zwitterion + NAD(+) | intracellular | 1.1.1.3 | WIGMOR_0153 | -
L-homoserine:NADP+ oxidoreductase | H(+) + L-aspartate 4-semialdehyde + NADPH <-> L-homoserine zwitterion + NADP(+) | intracellular | 1.1.1.3 | WIGMOR_0153 or MetaCyc_GJU3_153_MONOMER | -
dihydrolipoylprotein:NAD+ oxidoreductase | H(+) + NADH(2-) + lipoylprotein <-> dihydrolipoylprotein + NAD(+) | intracellular | 1.8.1.4 | WIGMOR_0449 | -
S-aminomethyldihydrolipoylprotein:(6S)-tetrahydrofolate aminomethyltransferase (ammonia-forming) | NH4(+) + dihydrolipoylprotein + (6R)-5,10-methylenetetrahydrofolate <-> (6S)-5,6,7,8-tetrahydrofolate + S(8)-aminomethyldihydrolipoylprotein | intracellular | 2.1.2.10 | WIGMOR_0256 | -
5,10-Methylenetetrahydrofolate:glycine hydroxymethyltransferase | (6R)-5,10-methylenetetrahydrofolate + H2O + glycine <-> L-serine + (6S)-5,6,7,8-tetrahydrofolate | intracellular | 2.1.2.1 | WIGMOR_0256 or MetaCyc_GJU3_257_MONOMER | -
L-Serine:glyoxylate aminotransferase | L-serine + glyoxylate <-> glycine + 3-hydroxypyruvate | intracellular | 2.6.1.45 | WIGMOR_0256 | -
O-phospho-L-serine phosphohydrolase | H2O + O-phospho-L-serine <-> L-serine + phosphate | intracellular | 3.1.3.2, 3.1.3.26, 3.1.3.3, 3.1.3.8 | - | -
CDP-diacylglycerol:L-serine 3-phosphatidyltransferase | H(+) + CMP + 3-sn-phosphatidyl-L-serine <-> a CDP-diacylglycerol + L-serine | intracellular | 2.7.8.8 | - | -
3-Phospho-D-glycerate:NAD+ 2-oxidoreductase | H(+) + NADH(2-) + 3-phospho-hydroxypyruvate <-> 3-phospho-D-glycerate + NAD(+) | intracellular | 1.1.1.95 | - | -
2-Phospho-D-glycerate 2,3-phosphomutase | 3-phospho-D-glycerate <-> 2-phospho-D-glycerate | intracellular | 5.4.2.1, 5.4.2.4 | WIGMOR_0568 or MetaCyc_GJU3_569_MONOMER | -
3-Phosphoserine:2-oxoglutarate aminotransferase | 2-oxoglutarate + O-phospho-L-serine <-> 3-phospho-hydroxypyruvate + L-glutamate | intracellular | 2.6.1.52 | WIGMOR_0271 or MetaCyc_GJU3_272_MONOMER | -